Cardiolipin Biosynthesis CL(8:0/14:0/15:0/i-21:0) (SMP0674209)

Organism: Rattus norvegicus
Category: Metabolite Pathway / Metabolic
Propagated by homology from SMP0230182

Summary:
Cardiolipin (CL) is an important component of the inner mitochondrial membrane where it constitutes about 20% of the total lipid composition. It is essential for the optimal function of numerous enzymes that are involved in mitochondrial energy metabolism (Wikipedia). Cardiolipin biosynthesis occurs mainly in the mitochondria, but there also exists an alternative synthesis route for CDP-diacylglycerol that takes place in the endoplasmic reticulum. This second route may supplement this pathway. All membrane-localized enzymes are coloured dark green in the image. First, dihydroxyacetone phosphate (or glycerone phosphate) from glycolysis is used by the cytosolic enzyme glycerol-3-phosphate dehydrogenase [NAD(+)] to synthesize sn-glycerol 3-phosphate. Second, the mitochondrial outer membrane enzyme glycerol-3-phosphate acyltransferase esterifies an acyl-group to the sn-1 position of sn-glycerol 3-phosphate to form 1-acyl-sn-glycerol 3-phosphate (lysophosphatidic acid or LPA). Third, the enzyme 1-acyl-sn-glycerol-3-phosphate acyltransferase converts LPA into phosphatidic acid (PA or 1,2-diacyl-sn-glycerol 3-phosphate) by esterifying an acyl-group to the sn-2 position of the glycerol backbone. PA is then transferred to the inner mitochondrial membrane to continue cardiolipin synthesis. Fourth, magnesium-dependent phosphatidate cytidylyltransferase catalyzes the conversion of PA into CDP-diacylglycerol. Fifth, CDP-diacylglycerol--glycerol-3-phosphate 3-phosphatidyltransferase synthesizes phosphatidylglycerophosphate (PGP). Sixth, phosphatidylglycerophosphatase and protein-tyrosine phosphatase dephosphorylates PGP to form phosphatidylglycerol (PG). Last, cardiolipin synthase catalyzes the synthesis of cardiolipin by transferring a phosphatidyl group from a second CDP-diacylglycerol to PG. It requires a divalent metal cation cofactor.

References:
PMID 15057822, PMID 22673903, PMID 15489334, PMID 15632090